EMBL GEMs Rhizobium leguminosarum bv trifolii WSM2304: Propanoate metabolism
Organism: Rhizobium leguminosarum bv trifolii WSM2304
3 reactions and 3 genes.
The model file names no subsystems; reactions are grouped by the subsystem or pathway that their identifiers have in BiGG, VMH, KEGG or MetaCyc, so a group may be only a fragment of its pathway.

reaction | equation | compartment | EC | gene rule | PMID
ACS2: Acetyl-CoA synthase (propionate) | ATP + CoA + Propionate (n-C3:0) → AMP + Propanoyl-CoA + Diphosphate | cytosol | 6.2.1.17 | WP_012556641.1 or WP_012559380.1 | -
PPCOAC: Propionyl-CoA carboxylase | ATP + Bicarbonate + Propanoyl-CoA → ADP + H+ + (S)-Methylmalonyl-CoA + Phosphate | cytosol | 6.4.1.3 | WP_012559789.1 | -
MMTSAO: (S)-Methylmalonate semialdehyde:NAD+ oxidoreductase (CoA-propanoylating) | CoA + NAD+ + (S)-Methylmalonate semialdehyde → CO2 + NADH + Propanoyl-CoA | cytosol | 1.2.1.27 | - | -